Carnobacterium_maltaromaticum_S39_bc39__testmultiplegenomes.RAST.fbamodel (TheMEMOLab/SalmonMicrobialGenomeAtlas_SMGA): Glyoxylate and dicarboxylate metabolism
Organism: Carnobacterium maltaromaticum
5 reactions and 5 genes.
The model file names no subsystems; reactions are grouped by the subsystem or pathway that their identifiers have in BiGG, VMH, KEGG or MetaCyc, so a group may be only a fragment of its pathway.

reaction | equation | compartment | EC | gene rule | PMID
hydrogen-peroxide:hydrogen-peroxide oxidoreductase | 2 H2O + O2 → 2 H2O2 | cytosol_0 | 1.11.1.21, 1.11.1.6 | Carnobacterium_maltaromaticum_S39_bc39__testmultiplegenomes.RAST.CDS.4365 | -
Glycerate NAD plus oxidoreductase | NAD + Glycerate ⇌ NADH + H+ + Tartronate semialdehyde | cytosol_0 | 1.1.1.60 | Carnobacterium_maltaromaticum_S39_bc39__testmultiplegenomes.RAST.CDS.3235 | -
Glycerate NADP plus oxidoreductase | NADP + Glycerate ⇌ NADPH + H+ + Tartronate semialdehyde | cytosol_0 | 1.1.1.60 | Carnobacterium_maltaromaticum_S39_bc39__testmultiplegenomes.RAST.CDS.3235 | -
4 hydroxy 2 oxoglutarate glyoxylate lyase pyruvate forming | 4-Hydroxy-2-oxoglutarate ⇌ Pyruvate + Glyoxalate | cytosol_0 | 4.1.3.16, 4.1.3.42 | Carnobacterium_maltaromaticum_S39_bc39__testmultiplegenomes.RAST.CDS.2645 and Carnobacterium_maltaromaticum_S39_bc39__testmultiplegenomes.RAST.CDS.2645 | -
2-Phosphoglycolate phosphohydrolase | H2O + 2-Phosphoglycolate → Phosphate + Glycolate | cytosol_0 | 3.1.3.18 | Carnobacterium_maltaromaticum_S39_bc39__testmultiplegenomes.RAST.CDS.594 or Carnobacterium_maltaromaticum_S39_bc39__testmultiplegenomes.RAST.CDS.595 | -